One subsystem of Path2Models BMID000000140794, a genome-scale metabolic model of Thermotoga naphthophila (strain ATCC BAA-489 / DSM 13996 / JCM 10882 / RKU-10): 79 reactions and 84 genes.
The model assigns no subsystems; reactions are grouped by the KEGG pathway of their KEGG reaction, so a group may be only a fragment of its pathway. Arrows are two-way because the pipeline did not curate directions.

1. ATP:pyruvate 2-O-phosphotransferase, EC 2.7.1.40
   pyruvate + ATP <-> H(+) + ADP + phosphoenolpyruvate  (intracellular)
   Genes: Tnap_0838 or MetaCyc_GC5O_868_MONOMER
   KEGG R00200

2. GTP:pyruvate 2-O-phosphotransferase, EC 2.7.1.40
   H(+) + pyruvate + GTP <-> H(+) + GDP(2-) + phosphoenolpyruvate  (intracellular)
   Genes: Tnap_0838
   KEGG R00430

3. 2'-Deoxyguanosine 5'-diphosphate:oxidized-thioredoxin 2'-oxidoreductase, EC 1.17.4.1
   thioredoxin + GDP(2-) <-> thioredoxin disulfide + H2O + dGDP  (intracellular)
   Genes: Tnap_0748
   KEGG R02019

4. ATP:dGMP phosphotransferase, EC 2.7.4.12, 2.7.4.8
   dGDP + ADP <-> ATP + dGMP(2-)  (intracellular)
   Genes: Tnap_1117
   KEGG R02090

5. 2'-Deoxyguanosine 5'-monophosphate phosphohydrolase, EC 3.1.3.2, 3.1.3.31, 3.1.3.5, 3.1.3.6, 3.6.1.11
   H2O + dGMP(2-) <-> 2'-deoxyguanosine + phosphate  (intracellular)
   Genes: Tnap_0635 or Tnap_1144
   KEGG R01968

6. Deoxyguanosine:orthophosphate ribosyltransferase, EC 2.4.2.1, 2.4.2.4
   guanine + 2-deoxy-alpha-D-ribose 1-phosphate(2-) <-> 2'-deoxyguanosine + phosphate  (intracellular)
   Genes: Tnap_1070 or Tnap_1211
   KEGG R01969

7. ATP:deoxyguanosine 5'-phosphotransferase, EC 2.7.1.113, 2.7.1.74
   H(+) + dGMP(2-) + ADP <-> ATP + 2'-deoxyguanosine  (intracellular)
   Genes: Tnap_0635 or Tnap_1144
   KEGG R01967

8. 2'-Deoxyguanosine 5'-triphosphate diphosphohydrolase, EC 3.5.4.25, 3.6.1.-, 3.6.1.19, 3.6.1.23, 3.6.1.55, 3.6.1.56
   H2O + dGTP(3-) <-> H(+) + diphosphate(3-) + dGMP(2-)  (intracellular)
   Genes: Tnap_0014 or Tnap_0154 or Tnap_0789
   KEGG R01855

9. 5-phosphoribosylamine:diphosphate phospho-alpha-D-ribosyltransferase (glutamate-amidating), EC 2.4.2.14
   H2O + L-glutamine zwitterion + 5-phosphoribosyl diphosphate <-> diphosphate(3-) + 5-phosphonato-D-ribosylaminium(1-) + L-glutamate  (intracellular)
   Genes: Tnap_1547 or MetaCyc_GC5O_1595_MONOMER
   KEGG R01072

10. Xanthosine-5'-phosphate:L-glutamine amido-ligase (AMP-forming), EC 6.3.4.1, 6.3.5.2
   H2O + 5'-xanthylate(2-) + ATP + L-glutamine zwitterion <-> 2 H(+) + diphosphate(3-) + GMP(3-) + AMP + L-glutamate  (intracellular)
   Genes: Tnap_1007 or MetaCyc_GC5O_1038_MONOMER
   KEGG R01231

11. 5'-Phosphoribosylformylglycinamide:L-glutamine amido-ligase (ADP-forming), EC 6.3.5.3
   H2O + ATP + L-glutamine zwitterion + N(2)-formyl-N(1)-(5-phospho-D-ribosyl)glycinamide(2-) <-> H(+) + 2-(Formamido)-N1-(5-prime-phosphoribosyl)acetamidine + ADP + L-glutamate + phosphate  (intracellular)
   Genes: Tnap_1548 or Tnap_1549 or Tnap_1550 or MetaCyc_GC5O_1598_MONOMER or MetaCyc_GC5O_1596_MONOMER or MetaCyc_GC5O_1597_MONOMER
   KEGG R04463

12. 2-(Formamido)-N1-(5-phosphoribosyl)acetamidine cyclo-ligase (ADP-forming), EC 6.3.3.1
   H(+) + ATP + 2-(Formamido)-N1-(5-prime-phosphoribosyl)acetamidine <-> H(+) + 5-amino-1-(5-phosphonato-D-ribosyl)imidazol-3-ium + ADP + phosphate  (intracellular)
   Genes: Tnap_1543 or MetaCyc_GC5O_1591_MONOMER
   KEGG R04208

13. 5-amino-1-(5-phospho-D-ribosyl)imidazole:carbon-dioxide ligase (ADP-forming), EC 6.3.4.18
   2 H(+) + 5-carboxylatoamino-1-(5-O-phosphonato-D-ribosyl)imidazole(3-) + ADP + phosphate <-> ATP + 5-amino-1-(5-phosphonato-D-ribosyl)imidazol-3-ium + bicarbonate  (intracellular)
   Genes: Tnap_0229 or MetaCyc_GC5O_232_MONOMER
   KEGG R07404

14. 1-(5-phospho-D-ribosyl)-5-amino-4-imidazolecarboxylate carboxy-lyase, EC 4.1.1.21
   2 H(+) + 5-amino-1-(5-phosphonato-D-ribosyl)imidazole-4-carboxylate <-> CO(2) + 5-amino-1-(5-phosphonato-D-ribosyl)imidazol-3-ium  (intracellular)
   Genes: MetaCyc_GC5O_232_MONOMER or MetaCyc_GC5O_231_MONOMER
   KEGG R04209

15. ATP:carbamate phosphotransferase, EC 2.7.2.2
   2 H(+) + carbamoyl phosphate(2-) + ADP <-> CO(2) + NH4(+) + ATP  (intracellular)
   KEGG R00150

16. Xanthosine-5'-phosphate:ammonia ligase (AMP-forming), EC 6.3.4.1, 6.3.5.2
   2 H(+) + diphosphate(3-) + GMP(3-) + AMP <-> NH4(+) + 5'-xanthylate(2-) + ATP  (intracellular)
   Genes: Tnap_1007 or MetaCyc_GC5O_1038_MONOMER
   KEGG R01230

17. Guanine aminohydrolase, EC 3.5.4.3
   H(+) + H2O + guanine <-> NH4(+) + 9H-xanthine  (intracellular)
   KEGG R01676

18. Xanthosine:orthophosphate ribosyltransferase, EC 2.4.2.-, 2.4.2.1
   9H-xanthine + alpha-D-ribose 1-phosphate(2-) <-> xanthosine + phosphate  (intracellular)
   Genes: Tnap_1070 or Tnap_1211
   KEGG R02297

19. Xanthosine 5'-phosphate phosphohydrolase, EC 3.1.3.5
   H2O + 5'-xanthylate(2-) <-> xanthosine + phosphate  (intracellular)
   Genes: Tnap_0635 or Tnap_1144
   KEGG R02719

20. XMP:pyrophosphate phosphoribosyltransferase, EC 2.4.2.22, 2.4.2.8
   9H-xanthine + 5-phosphoribosyl diphosphate <-> diphosphate(3-) + 5'-xanthylate(2-)  (intracellular)
   Genes: Tnap_0836
   KEGG R02142

21. ATP:polynucleotide adenylyltransferase, EC 2.7.7.19, 2.7.7.48, 2.7.7.6
   ATP + A 3'-phosphopolynucleotide <-> diphosphate(3-) + A 3'-phosphopolynucleotide  (intracellular)
   Genes: Tnap_0240 or Tnap_0241 or Tnap_1118 or Tnap_1337
   KEGG R00435

22. polyribonucleotide:phosphate adenylyltransferase, EC 2.7.7.8
   A 3'-phosphopolynucleotide + phosphate <-> A 3'-phosphopolynucleotide + ADP  (intracellular)
   Genes: Tnap_1458
   KEGG R00437

23. polyribonucleotide:phosphate guanylyltransferase, EC 2.7.7.8
   A 3'-phosphopolynucleotide + phosphate <-> GDP(2-) + A 3'-phosphopolynucleotide  (intracellular)
   Genes: Tnap_1458
   KEGG R00439

24. GTP:RNA guanylyltransferase (DNA-directed), EC 2.7.7.48, 2.7.7.6
   A 3'-phosphopolynucleotide + GTP <-> diphosphate(3-) + A 3'-phosphopolynucleotide  (intracellular)
   Genes: Tnap_0240 or Tnap_0241 or Tnap_1118 or Tnap_1337
   KEGG R00441

25. Deoxyadenosine 5'-triphosphate:DNA deoxynucleotidyltransferase (DNA-directed), EC 2.7.7.7
   diphosphate(3-) + DNA <-> dATP + DNA  (intracellular)
   Genes: Tnap_0243 or Tnap_0278 or Tnap_0358 or Tnap_0482 or Tnap_0569 or Tnap_0812 or Tnap_0892 or Tnap_1187
   KEGG R00375

26. 2'-Deoxyadenosine 5'-triphosphate:oxydized-thioredoxin 2'-oxidoreductase, EC 1.17.4.2
   thioredoxin + ATP <-> thioredoxin disulfide + H2O + dATP  (intracellular)
   Genes: Tnap_0176
   KEGG R02014

27. dATP:pyruvate 2-O-phosphotransferase, EC 2.7.1.40
   pyruvate + dATP <-> H(+) + dADP + phosphoenolpyruvate  (intracellular)
   Genes: Tnap_0838
   KEGG R01138

28. 2'-Deoxyadenosine 5'-diphosphate:oxidized-thioredoxin 2'-oxidoreductase, EC 1.17.4.1
   thioredoxin + ADP <-> thioredoxin disulfide + H2O + dADP  (intracellular)
   Genes: Tnap_0748
   KEGG R02017

29. ATP:dAMP phosphotransferase, EC 2.7.4.11, 2.7.4.3
   dADP + ADP <-> ATP + dAMP  (intracellular)
   Genes: Tnap_1330
   KEGG R01547

30. 2'-Deoxyadenosine 5'-monophosphate phosphohydrolase, EC 3.1.3.5
   H2O + dAMP <-> 2'-deoxyadenosine + phosphate  (intracellular)
   Genes: Tnap_0635 or Tnap_1144
   KEGG R02088

31. Deoxyadenosine:orthophosphate ribosyltransferase, EC 2.4.2.1, 2.4.2.4
   adenine + 2-deoxy-alpha-D-ribose 1-phosphate(2-) <-> 2'-deoxyadenosine + phosphate  (intracellular)
   Genes: Tnap_1070 or Tnap_1211
   KEGG R02557

32. ATP:deoxyadenosine 5'-phosphotransferase, EC 2.7.1.74, 2.7.1.76
   H(+) + dAMP + ADP <-> ATP + 2'-deoxyadenosine  (intracellular)
   Genes: Tnap_0635 or Tnap_1144
   KEGG R02089

33. ATP:dADP phosphotransferase, EC 2.7.4.6
   ATP + dADP <-> dATP + ADP  (intracellular)
   Genes: Tnap_0838
   KEGG R01137

34. 2'-Deoxyguanosine 5'-triphosphate:oxydized-thioredoxin 2'-oxidoreductase, EC 1.17.4.2
   thioredoxin + GTP <-> thioredoxin disulfide + H2O + dGTP(3-)  (intracellular)
   Genes: Tnap_0176
   KEGG R02020

35. Deoxyguanosine 5'-triphosphate:DNA deoxynucleotidyltransferase (DNA-directed), EC 2.7.7.7
   diphosphate(3-) + DNA <-> dGTP(3-) + DNA  (intracellular)
   Genes: Tnap_0243 or Tnap_0278 or Tnap_0358 or Tnap_0482 or Tnap_0569 or Tnap_0812 or Tnap_0892 or Tnap_1187
   KEGG R00376

36. dGTP:pyruvate 2-O-phosphotransferase, EC 2.7.1.40
   pyruvate + dGTP(3-) <-> H(+) + dGDP + phosphoenolpyruvate  (intracellular)
   Genes: Tnap_0838
   KEGG R01858

37. ATP:dGDP phosphotransferase, EC 2.7.4.6
   H(+) + ATP + dGDP <-> dGTP(3-) + ADP  (intracellular)
   Genes: Tnap_0838
   KEGG R01857

38. AMP:diphosphate phospho-D-ribosyltransferase, EC 2.4.2.7, 2.4.2.8
   adenine + 5-phosphoribosyl diphosphate <-> diphosphate(3-) + AMP  (intracellular)
   Genes: Tnap_1419 or MetaCyc_GC5O_1463_MONOMER
   KEGG R00190

39. IMP:diphosphate phospho-D-ribosyltransferase, EC 2.4.2.8
   hypoxanthine + 5-phosphoribosyl diphosphate <-> diphosphate(3-) + IMP(2-)  (intracellular)
   Genes: Tnap_0836 or MetaCyc_GC5O_866_MONOMER
   KEGG R01132

40. IMP:L-aspartate ligase (GDP-forming), EC 6.3.4.4
   H(+) + IMP(2-) + L-aspartate(1-) + GTP <-> 2 H(+) + GDP(2-) + N(6)-(1,2-dicarboxylatoethyl)-AMP(4-) + phosphate  (intracellular)
   Genes: Tnap_1669 or MetaCyc_GC5O_1720_MONOMER
   KEGG R01135

41. N6-(1,2-dicarboxyethyl)AMP AMP-lyase (fumarate-forming), EC 4.3.2.2
   AMP + fumarate(2-) <-> N(6)-(1,2-dicarboxylatoethyl)-AMP(4-)  (intracellular)
   Genes: Tnap_1670 or MetaCyc_GC5O_1721_MONOMER
   KEGG R01083

42. ATP:GMP phosphotransferase, EC 2.7.4.8
   H(+) + GMP(3-) + ATP <-> GDP(2-) + ADP  (intracellular)
   Genes: Tnap_1117 or MetaCyc_GC5O_1151_MONOMER
   KEGG R00332

43. ATP:GDP phosphotransferase, EC 2.7.4.6, 2.7.4.8
   H(+) + GTP + ADP <-> ATP + GDP(2-)  (intracellular)
   Genes: Tnap_0838
   KEGG R00330

44. guanosine-3',5'-bis(diphosphate) 3'-diphosphohydrolase, EC 3.1.7.2
   H(+) + guanosine 3',5'-bis(diphosphate) + H2O <-> diphosphate(3-) + GDP(2-)  (intracellular)
   Genes: MetaCyc_GC5O_542_MONOMER
   KEGG R00336

45. GTP phosphohydrolase, EC 3.6.1.15, 3.6.1.3, 3.6.1.5, 3.6.5.-, 3.6.5.1, 3.6.5.2, 3.6.5.3, 3.6.5.4, 3.6.5.5, 3.6.5.6, 3.6.5.n1
   H(+) + H2O + GTP <-> H(+) + GDP(2-) + phosphate  (intracellular)
   Genes: MetaCyc_GC5O_1603_MONOMER or MetaCyc_GC5O_1123_MONOMER or MetaCyc_GC5O_1407_MONOMER
   KEGG R00335

46. GMP:diphosphate 5-phospho-alpha-D-ribosyltransferase, EC 2.4.2.22, 2.4.2.7, 2.4.2.8
   guanine + 5-phosphoribosyl diphosphate <-> diphosphate(3-) + GMP(3-)  (intracellular)
   Genes: Tnap_0836 or Tnap_1419 or MetaCyc_GC5O_866_MONOMER
   KEGG R01229

47. Guanosine 5'-monophosphate phosphohydrolase, EC 3.1.3.1, 3.1.3.2, 3.1.3.25, 3.1.3.31, 3.1.3.5, 3.1.3.6, 3.6.1.11
   guanosine + phosphate <-> GMP(3-) + H2O  (intracellular)
   Genes: Tnap_0635 or Tnap_1144
   KEGG R01227

48. GTP diphosphohydrolase (diphosphate-forming), EC 3.5.4.25, 3.6.1.19, 3.6.1.55, 3.6.1.8, 3.6.1.9
   H2O + GTP <-> H(+) + diphosphate(3-) + GMP(3-)  (intracellular)
   Genes: Tnap_0014 or Tnap_0154 or Tnap_0789
   KEGG R00426

49. Inosine 5'-triphosphate pyrophosphohydrolase, EC 3.6.1.-, 3.6.1.19, 3.6.1.8
   H2O + ITP(3-) <-> H(+) + diphosphate(3-) + IMP(2-)  (intracellular)
   Genes: Tnap_0014 or Tnap_0154 or Tnap_0789 or MetaCyc_GC5O_806_MONOMER
   KEGG R00720

50. Inosine 5'-monophosphate phosphohydrolase, EC 3.1.3.1, 3.1.3.31, 3.1.3.5
   inosine + phosphate <-> IMP(2-) + H2O  (intracellular)
   Genes: Tnap_0635 or Tnap_1144
   KEGG R01126

51. IMP:NAD+ oxidoreductase, EC 1.1.1.205
   H(+) + NADH(2-) + 5'-xanthylate(2-) <-> IMP(2-) + H2O + NAD(+)  (intracellular)
   Genes: Tnap_1456 or MetaCyc_GC5O_1502_MONOMER
   KEGG R01130

52. IMP 1,2-hydrolase (decyclizing), EC 2.1.2.3, 3.5.4.10
   IMP(2-) + H2O <-> 5-formamido-1-(5-phospho-D-ribosyl)imidazole-4-carboxamide(2-)  (intracellular)
   Genes: Tnap_1545 or MetaCyc_GC5O_1593_MONOMER
   KEGG R01127

53. 10-Formyltetrahydrofolate:5'-phosphoribosyl-5-amino-4-imidazolecarboxamide formyltransferase, EC 2.1.2.3
   10-formyltetrahydrofolate(2-) + 5-amino-1-(5-phospho-D-ribosyl)imidazole-4-carboxamide(2-) <-> 5-formamido-1-(5-phospho-D-ribosyl)imidazole-4-carboxamide(2-) + (6S)-5,6,7,8-tetrahydrofolate  (intracellular)
   Genes: Tnap_1545 or Tnap_1048 or Tnap_1546 or MetaCyc_GC5O_1593_MONOMER
   KEGG R04560

54. 5-formaminoimidazole-4-carboxamide-1-beta-D-ribofuranosyl 5'-monophosphate synthetase, EC 6.3.4.-
   ATP + 5-amino-1-(5-phospho-D-ribosyl)imidazole-4-carboxamide(2-) + formate <-> 5-formamido-1-(5-phospho-D-ribosyl)imidazole-4-carboxamide(2-) + ADP + phosphate  (intracellular)
   Genes: Tnap_1545
   KEGG R06975

55. 10-Formyltetrahydrofolate:5'-phosphoribosylglycinamide formyltransferase, EC 2.1.2.2
   H(+) + N(2)-formyl-N(1)-(5-phospho-D-ribosyl)glycinamide(2-) + (6S)-5,6,7,8-tetrahydrofolate <-> 10-formyltetrahydrofolate(2-) + N(1)-(5-phospho-D-ribosyl)glycinamide(1-)  (intracellular)
   Genes: Tnap_1546 or Tnap_1048 or Tnap_1545 or MetaCyc_GC5O_1594_MONOMER
   KEGG R04325

56. 5-Phospho-D-ribosylamine:glycine ligase (ADP-forming), EC 6.3.4.13
   H(+) + N(1)-(5-phospho-D-ribosyl)glycinamide(1-) + ADP + phosphate <-> glycine + ATP + 5-phosphonato-D-ribosylaminium(1-)  (intracellular)
   Genes: Tnap_1544 or MetaCyc_GC5O_1592_MONOMER
   KEGG R04144

57. 5-Formiminotetrahydrofolate:glycine N-formiminotransferase, EC 2.1.2.4
   glycine + 5-formimidoyltetrahydrofolate(2-) <-> N-formimidoylglycine zwitterion + (6S)-5,6,7,8-tetrahydrofolate  (intracellular)
   Genes: Tnap_0084
   KEGG R02729

58. 5'-Inosinate phosphoribohydrolase, EC 3.2.2.12
   hypoxanthine + D-ribose 5-phosphate <-> IMP(2-) + H2O  (intracellular)
   Genes: Tnap_0836
   KEGG R01128

59. XTP pyrophosphohydrolase, EC 3.6.1.-, 3.6.1.19
   H(+) + diphosphate(3-) + 5'-xanthylate(2-) <-> XTP(3-) + H2O  (intracellular)
   Genes: Tnap_0014 or Tnap_0154 or Tnap_0789 or MetaCyc_GC5O_806_MONOMER
   KEGG R02720

60. 2'-Deoxyinosine-5'-triphosphate pyrophosphohydrolase, EC 3.6.1.-, 3.6.1.19
   dITP + H2O <-> H(+) + diphosphate(3-) + dIMP  (intracellular)
   Genes: Tnap_0014 or Tnap_0154 or Tnap_0789 or MetaCyc_GC5O_806_MONOMER
   KEGG R03531

61. 1-(5'-Phosphoribosyl)-5-amino-4-imidazolecarboxamide:pyrophosphate phosphoribosyltransferase, EC 2.4.2.7
   5-phosphoribosyl diphosphate + 5-amino-4-imidazolecarboxyamide <-> diphosphate(3-) + 5-amino-1-(5-phospho-D-ribosyl)imidazole-4-carboxamide(2-)  (intracellular)
   Genes: Tnap_1419
   KEGG R04378

62. 1-(5'-Phosphoribosyl)-5-amino-4-(N-succinocarboxamide)-imidazole AMP-lyase, EC 4.3.2.2
   (2S)-2-[5-amino-1-(5-O-phosphonato-beta-D-ribosyl)imidazole-4-carboxamido]succinate <-> 5-amino-1-(5-phospho-D-ribosyl)imidazole-4-carboxamide(2-) + fumarate(2-)  (intracellular)
   Genes: Tnap_1670 or MetaCyc_GC5O_1721_MONOMER
   KEGG R04559

63. ATP:D-ribose-5-phosphate diphosphotransferase, EC 2.7.6.1
   H(+) + AMP + 5-phosphoribosyl diphosphate <-> ATP + D-ribose 5-phosphate  (intracellular)
   Genes: Tnap_1178 or MetaCyc_GC5O_1214_MONOMER
   KEGG R01049

64. D-Ribose 1,5-phosphomutase, EC 5.4.2.2, 5.4.2.7
   alpha-D-ribose 1-phosphate(2-) <-> D-ribose 5-phosphate  (intracellular)
   Genes: Tnap_0797 or MetaCyc_GC5O_814_MONOMER
   KEGG R01057

65. ADP-ribose ribophosphohydrolase, EC 3.6.1.-, 3.6.1.13, 3.6.1.21, 3.6.1.53
   H2O + ADP-D-ribose <-> 2 H(+) + AMP + D-ribose 5-phosphate  (intracellular)
   Genes: Tnap_1592
   KEGG R01054

66. 1-(5-Phosphoribosyl)-5-amino-4-carboxyimidazole:L-aspartate ligase (ADP-forming), EC 6.3.2.6
   H(+) + (2S)-2-[5-amino-1-(5-O-phosphonato-beta-D-ribosyl)imidazole-4-carboxamido]succinate + ADP + phosphate <-> ATP + L-aspartate(1-) + 5-amino-1-(5-phosphonato-D-ribosyl)imidazole-4-carboxylate  (intracellular)
   Genes: Tnap_1551 or MetaCyc_GC5O_1599_MONOMER
   KEGG R04591

67. 5-carboxyamino-1-(5-phospho-D-ribosyl)imidazole carboxymutase, EC 5.4.99.18
   5-amino-1-(5-phosphonato-D-ribosyl)imidazole-4-carboxylate <-> 5-carboxylatoamino-1-(5-O-phosphonato-D-ribosyl)imidazole(3-)  (intracellular)
   Genes: Tnap_0228 or MetaCyc_GC5O_231_MONOMER
   KEGG R07405

68. ATP:AMP phosphotransferase, EC 2.7.4.3
   AMP + ATP <-> 2 ADP  (intracellular)
   Genes: Tnap_1330 or MetaCyc_GC5O_1372_MONOMER
   KEGG R00127

69. Deoxyinosine:orthophosphate ribosyltransferase, EC 2.4.2.1, 2.4.2.4
   hypoxanthine + 2-deoxy-alpha-D-ribose 1-phosphate(2-) <-> phosphate + 2'-deoxyinosine  (intracellular)
   Genes: Tnap_1070 or Tnap_1211
   KEGG R02748

70. ATP phosphohydrolase, EC 3.6.3.6
   H2O + ATP <-> H(+) + ADP + phosphate  (intracellular)
   Genes: Tnap_0667 or MetaCyc_GC5O_652_MONOMER or MetaCyc_GC5O_411_MONOMER or MetaCyc_GC5O_1562_MONOMER or MetaCyc_GC5O_1801_MONOMER or MetaCyc_GC5O_1830_MONOMER or MetaCyc_GC5O_299_MONOMER or MetaCyc_GC5O_376_MONOMER
   KEGG R00086

71. ATP:ADP phosphatransferase, EC 2.4.2.12, 2.7.4.6, 3.6.4.10
   ATP + ADP <-> ATP + ADP  (intracellular)
   Genes: Tnap_0838
   KEGG R00124

72. ATP:adenosine 5'-phosphotransferase, EC 2.7.1.20, 2.7.1.74
   H(+) + AMP + ADP <-> adenosine + ATP  (intracellular)
   Genes: Tnap_0635 or Tnap_1144
   KEGG R00185

73. Adenosine 5'-monophosphate phosphohydrolase, EC 3.1.3.1, 3.1.3.2, 3.1.3.31, 3.1.3.5, 3.1.3.6, 3.6.1.11, 3.6.1.5, 3.6.1.9
   adenosine + phosphate <-> AMP + H2O  (intracellular)
   Genes: Tnap_0635 or Tnap_1144
   KEGG R00183

74. Adenosine:phosphate alpha-D-ribosyltransferase, EC 2.4.2.1, 2.4.2.28
   adenosine + phosphate <-> adenine + alpha-D-ribose 1-phosphate(2-)  (intracellular)
   Genes: Tnap_1070 or Tnap_1211
   KEGG R01561

75. Adenosine ribohydrolase, EC 3.2.2.1, 3.2.2.7, 3.2.2.8
   H2O + adenosine <-> adenine + beta-D-ribose  (intracellular)
   Genes: Tnap_1070 or Tnap_1211
   KEGG R01245

76. inosine:phosphate alpha-D-ribosyltransferase, EC 2.4.2.1, 2.4.2.15, 2.4.2.44
   hypoxanthine + alpha-D-ribose 1-phosphate(2-) <-> inosine + phosphate  (intracellular)
   Genes: Tnap_1070 or Tnap_1211
   KEGG R01863

77. guanosine:phosphate alpha-D-ribosyltransferase, EC 2.4.2.1, 2.4.2.15
   guanine + alpha-D-ribose 1-phosphate(2-) <-> guanosine + phosphate  (intracellular)
   Genes: Tnap_1070 or Tnap_1211 or MetaCyc_GC5O_1104_MONOMER
   KEGG R02147

78. guanosine 3'-diphosphate 5'-triphosphate 5'-phosphohydrolase, EC 3.6.1.11, 3.6.1.40
   2 H(+) + guanosine 3',5'-bis(diphosphate) + phosphate <-> H(+) + guanosine 3'-diphosphate 5'-triphosphate + H2O  (intracellular)
   KEGG R03409

79. ATP:GTP 3'-diphosphotransferase, EC 2.7.6.5
   H(+) + AMP + guanosine 3'-diphosphate 5'-triphosphate <-> ATP + GTP  (intracellular)
   Genes: Tnap_0527 or MetaCyc_GC5O_542_MONOMER
   KEGG R00429

Subsystem: Purine metabolism